Phenylalanine metabolism in Diaphorobacter nitroreducens
Subsystem of KBase model GCF_002214645.1, a genome-scale metabolic model of Diaphorobacter nitroreducens. It holds 5 reactions and 12 genes.
The model file names no subsystems; reactions are grouped by the subsystem or pathway that their identifiers have in BiGG, VMH, KEGG or MetaCyc, so a group may be only a fragment of its pathway.

1. L-Phenylalanine,tetrahydrobiopterin:oxygen oxidoreductase (4-hydroxylating), EC 1.14.16.1
   O2 + L-Phenylalanine + Tetrahydrobiopterin => H2O + L-Tyrosine + Dihydrobiopterin  (cytosol)
   Genes: phhA [BA022_RS12575]

2. (S)-3-hydroxyacyl-CoA:NAD+ oxidoreductase, EC 1.1.1.157, 1.1.1.35
   NAD + 4 H+ + (3S)-3-Hydroxyadipyl-CoA <=> NADH + 3-Oxoadipyl-CoA  (cytosol)
   Genes: BA022_RS17675 and BA022_RS12330 and BA022_RS03930 and BA022_RS03190 and BA022_RS02740 and BA022_RS04015 and BA022_RS03620

3. 2-oxopent-4-enoate hydratase, EC 4.2.1.80
   H2O + Oxopent-4-enoate => 4-Hydroxy-2-oxovalerate  (cytosol)
   Genes: BA022_RS03330

4. L-Phenylalanine:2-oxoglutarate aminotransferase, EC 2.6.1.1, 2.6.1.5, 2.6.1.57
   2-Oxoglutarate + L-Phenylalanine <=> L-Glutamate + Phenylpyruvate  (cytosol)
   Genes: hisC [BA022_RS11345] or BA022_RS01160

5. Phenylpyruvate:oxygen oxidoreductase (hydroxylating,decarboxylating), EC 1.13.11.27
   O2 + Phenylpyruvate => CO2 + 2-Hydroxyphenylacetate  (cytosol)
   Genes: hppD [BA022_RS12565]